Reactions with no subsystem in Parabacteroides distasonis (part 2 of 3)
Subsystem of Parabacteroides_distasonis (ChildrenGutMicrobialGEMs), a genome-scale metabolic model of Parabacteroides distasonis. It holds 509 reactions.

156. isohexadecanoyl-Diacylglycerol kinase, EC 2.7.1.107
   ATP + 1,2-Diisohexadecanoyl-sn-glycerol <=> ADP + 1,2-diisohexadecanoyl-sn-glycerol 3-phosphate  (cytosol)

157. 12-methyl-tridecanoyl-ACP:[acyl-carrier-protein] transferase, EC 2.3.1.0
   CoA + 12-methyl-tridecanoyl-ACP <=> ACP + fa1coa  (cytosol)

158. isotetradecanoyl-1-acylglycerol-3-phosphate O-acyltransferase, EC 2.3.1.51
   fa1coa + 1-isotetradecanoyl-sn-glycerol 3-phosphate => CoA + 1,2-diisotetradecanoyl-sn-glycerol 3-phosphate  (cytosol)

159. isotetradecanoyl-Diacylglycerol kinase, EC 2.7.1.107
   ATP + 1,2-Diisotetradecanoyl-sn-glycerol <=> ADP + 1,2-diisotetradecanoyl-sn-glycerol 3-phosphate  (cytosol)

160. isotetradecanoyl-phosphatidate cytidylyltransferase, EC 2.7.7.41
   CTP + 1,2-diisotetradecanoyl-sn-glycerol 3-phosphate <=> PPi + CDP-1,2-diisotetradecanoylglycerol  (cytosol)

161. isotetradecanoyl-CDPdiacylglycerol-serine O-phosphatidyltransferase, EC 2.7.8.8
   L-Serine + CDP-1,2-diisotetradecanoylglycerol => H+ + CMP + Diisotetradecanoylphosphatidylserine  (cytosol)

162. isotetradecanoyl-phosphatidylserine decarboxylase, EC 4.1.1.65
   2 H+ + Diisotetradecanoylphosphatidylserine <=> CO2 + Diisotetradecanoylphosphatidylethanolamine  (cytosol)

163. 12-methyl-tetra-decanoyl-ACP:[acyl-carrier-protein] transferase, EC 2.3.1.0
   CoA + 12-methyl-tetra-decanoyl-ACP <=> ACP + fa4coa  (cytosol)

164. anteisopentadecanoyl-1-acylglycerol-3-phosphate O-acyltransferase, EC 2.3.1.51
   fa4coa + 1-anteisopentadecanoyl-sn-glycerol 3-phosphate => CoA + 1,2-dianteisopentadecanoyl-sn-glycerol 3-phosphate  (cytosol)

165. anteisopentadecanoyl-Diacylglycerol kinase, EC 2.7.1.107
   ATP + 1,2-Dianteisopentadecanoyl-sn-glycerol <=> ADP + 1,2-dianteisopentadecanoyl-sn-glycerol 3-phosphate  (cytosol)

166. anteisopentadecanoyl-phosphatidate cytidylyltransferase, EC 2.7.7.41
   CTP + 1,2-dianteisopentadecanoyl-sn-glycerol 3-phosphate <=> PPi + CDP-1,2-dianteisopentadecanoylglycerol  (cytosol)

167. anteisopentadecanoyl-CDPdiacylglycerol-serine O-phosphatidyltransferase, EC 2.7.8.8
   L-Serine + CDP-1,2-dianteisopentadecanoylglycerol => H+ + CMP + Dianteisopentadecanoylphosphatidylserine  (cytosol)

168. anteisopentadecanoyl-phosphatidylserine decarboxylase, EC 4.1.1.65
   2 H+ + Dianteisopentadecanoylphosphatidylserine <=> CO2 + Dianteisopentadecanoylphosphatidylethanolamine  (cytosol)

169. 2-methylbutanoyl-CoA:[acyl-carrier-protein] transferase, EC 2.3.1.0
   ACP + 2-Methylbutyryl-CoA <=> CoA + 2-methylbutyryl-ACP  (cytosol)

170. 4-methyl-3-oxo-hexanoyl-ACP:malonyl-[acyl-carrier-protein] C-acyltransferase (decarboxylating), EC 2.3.1.0
   H+ + Malonyl-acyl-carrierprotein- + 2-methylbutyryl-ACP => CO2 + ACP + 4-methyl-3-oxo-hexanoyl-ACP  (cytosol)

171. 15-methyl-hexa-decanoyl-ACP:[acyl-carrier-protein] transferase, EC 2.3.1.0
   CoA + 15-methyl-hexa-decanoyl-ACP <=> ACP + fa11coa  (cytosol)

172. 4-methyl-3-oxo-hexanoyl-ACP:NADP+ oxidoreductase, EC 1.1.1.0
   H+ + NADPH + 4-methyl-3-oxo-hexanoyl-ACP <=> NADP + 4-methyl-3-hydroxy-hexanoyl-ACP  (cytosol)

173. 4-methyl-3-hydroxy-hexanoyl-ACP hydro-lyase, EC 4.2.1.0
   4-methyl-3-hydroxy-hexanoyl-ACP => H2O + 4-methyl-trans-hex-2-enoyl-ACP  (cytosol)
   Genes: unknown gene

174. 4-methyl-trans-hex-2-enoyl-ACP:NAD+ oxidoreductase (A-specific), EC 1.3.1.0
   H+ + NADH + 4-methyl-trans-hex-2-enoyl-ACP => NAD + 4-methyl-hexanoyl-ACP  (cytosol)

175. 4-methyl-hexanoyl-ACP:malonyl-[acyl-carrier-protein] C-acyltransferase (decarboxylating), EC 2.3.1.0
   H+ + Malonyl-acyl-carrierprotein- + 4-methyl-hexanoyl-ACP => CO2 + ACP + 6-methyl-3-oxo-octanoyl-ACP  (cytosol)

176. 6-methyl-3-oxo-octanoyl-ACP:NADP+ oxidoreductase, EC 1.1.1.0
   H+ + NADPH + 6-methyl-3-oxo-octanoyl-ACP <=> NADP + 6-methyl-3-hydroxy-octanoyl-ACP  (cytosol)

177. 6-methyl-3-hydroxy-octanoyl-ACP hydro-lyase, EC 4.2.1.0
   6-methyl-3-hydroxy-octanoyl-ACP => H2O + 6-methyl-trans-oct-2-enoyl-ACP  (cytosol)
   Genes: unknown gene

178. 6-methyl-trans-oct-2-enoyl-ACP:NAD+ oxidoreductase (A-specific), EC 1.3.1.0
   H+ + NADH + 6-methyl-trans-oct-2-enoyl-ACP => NAD + 6-methyl-octanoyl-ACP  (cytosol)

179. 6-methyl-octanoyl-ACP:malonyl-[acyl-carrier-protein] C-acyltransferase (decarboxylating), EC 2.3.1.0
   H+ + Malonyl-acyl-carrierprotein- + 6-methyl-octanoyl-ACP => CO2 + ACP + 8-methyl-3-oxo-decanoyl-ACP  (cytosol)

180. 8-methyl-3-oxo-decanoyl-ACP:NADP+ oxidoreductase, EC 1.1.1.0
   H+ + NADPH + 8-methyl-3-oxo-decanoyl-ACP <=> NADP + 8-methyl-3-hydroxy-decanoyl-ACP  (cytosol)

181. 8-methyl-3-hydroxy-decanoyl-ACP hydro-lyase, EC 4.2.1.0
   8-methyl-3-hydroxy-decanoyl-ACP => H2O + 8-methyl-trans-dec-2-enoyl-ACP  (cytosol)
   Genes: unknown gene

182. 8-methyl-trans-dec-2-enoyl-ACP:NAD+ oxidoreductase (A-specific), EC 1.3.1.0
   H+ + NADH + 8-methyl-trans-dec-2-enoyl-ACP => NAD + 8-methyl-decanoyl-ACP  (cytosol)

183. 8-methyl-decanoyl-ACP:malonyl-[acyl-carrier-protein] C-acyltransferase (decarboxylating), EC 2.3.1.0
   H+ + Malonyl-acyl-carrierprotein- + 8-methyl-decanoyl-ACP => CO2 + ACP + 10-methyl-3-oxo-dodecanoyl-ACP  (cytosol)

184. 10-methyl-3-oxo-dodecanoyl-ACP:NADP+ oxidoreductase, EC 1.1.1.0
   H+ + NADPH + 10-methyl-3-oxo-dodecanoyl-ACP <=> NADP + 10-methyl-3-hydroxy-dodecanoyl-ACP  (cytosol)

185. 10-methyl-3-hydroxy-dodecanoyl-ACP hydro-lyase, EC 4.2.1.0
   10-methyl-3-hydroxy-dodecanoyl-ACP => H2O + 10-methyl-trans-dodec-2-enoyl-ACP  (cytosol)
   Genes: unknown gene

186. 10-methyl-trans-dodec-2-enoyl-ACP:NAD+ oxidoreductase (A-specific), EC 1.3.1.0
   H+ + NADH + 10-methyl-trans-dodec-2-enoyl-ACP => NAD + 10-methyl-dodecanoyl-ACP  (cytosol)

187. 10-methyl-dodecanoyl-ACP:malonyl-[acyl-carrier-protein] C-acyltransferase (decarboxylating), EC 2.3.1.0
   H+ + Malonyl-acyl-carrierprotein- + 10-methyl-dodecanoyl-ACP => CO2 + ACP + 12-methyl-3-oxo-tetra-decanoyl-ACP  (cytosol)

188. 12-methyl-3-oxo-tetra-decanoyl-ACP:NADP+ oxidoreductase, EC 1.1.1.0
   H+ + NADPH + 12-methyl-3-oxo-tetra-decanoyl-ACP <=> NADP + 12-methyl-3-hydroxy-tetra-decanoyl-ACP  (cytosol)

189. 12-methyl-3-hydroxy-tetra-decanoyl-ACP hydro-lyase, EC 4.2.1.0
   12-methyl-3-hydroxy-tetra-decanoyl-ACP => H2O + 12-methyl-trans-tetra-dec-2-enoyl-ACP  (cytosol)
   Genes: unknown gene

190. 12-methyl-trans-tetra-dec-2-enoyl-ACP:NAD+ oxidoreductase (A-specific), EC 1.3.1.0
   H+ + NADH + 12-methyl-trans-tetra-dec-2-enoyl-ACP => NAD + 12-methyl-tetra-decanoyl-ACP  (cytosol)

191. 12-methyl-tetra-decanoyl-ACP:malonyl-[acyl-carrier-protein] C-acyltransferase (decarboxylating), EC 2.3.1.0
   H+ + Malonyl-acyl-carrierprotein- + 12-methyl-tetra-decanoyl-ACP => CO2 + ACP + 14-methyl-3-oxo-hexa-decanoyl-ACP  (cytosol)

192. 14-methyl-3-oxo-hexa-decanoyl-ACP:NADP+ oxidoreductase, EC 1.1.1.0
   H+ + NADPH + 14-methyl-3-oxo-hexa-decanoyl-ACP <=> NADP + 14-methyl-3-hydroxy-hexa-decanoyl-ACP  (cytosol)

193. 14-methyl-3-hydroxy-hexa-decanoyl-ACP hydro-lyase, EC 4.2.1.0
   14-methyl-3-hydroxy-hexa-decanoyl-ACP => H2O + 14-methyl-trans-hexa-dec-2-enoyl-ACP  (cytosol)
   Genes: unknown gene

194. 14-methyl-trans-hexa-dec-2-enoyl-ACP:NAD+ oxidoreductase (A-specific), EC 1.3.1.0
   H+ + NADH + 14-methyl-trans-hexa-dec-2-enoyl-ACP => NAD + 14-methyl-hexa-decanoyl-ACP  (cytosol)

195. 5-methyl-3-oxo-hexanoyl-ACP:NADP+ oxidoreductase, EC 1.1.1.0
   H+ + NADPH + 5-methyl-3-oxo-hexanoyl-ACP <=> NADP + 5-methyl-3-hydroxy-hexanoyl-ACP  (cytosol)

196. 5-methyl-3-hydroxy-hexanoyl-ACP hydro-lyase, EC 4.2.1.0
   5-methyl-3-hydroxy-hexanoyl-ACP => H2O + 5-methyl-trans-hex-2-enoyl-ACP  (cytosol)
   Genes: unknown gene

197. 5-methyl-trans-hex-2-enoyl-ACP:NAD+ oxidoreductase (A-specific), EC 1.3.1.0
   H+ + NADH + 5-methyl-trans-hex-2-enoyl-ACP => NAD + 5-methyl-hexanoyl-ACP  (cytosol)

198. 5-methyl-hexanoyl-ACP:malonyl-[acyl-carrier-protein] C-acyltransferase (decarboxylating), EC 2.3.1.0
   H+ + Malonyl-acyl-carrierprotein- + 5-methyl-hexanoyl-ACP => CO2 + ACP + 7-methyl-3-oxo-octanoyl-ACP  (cytosol)

199. 7-methyl-3-oxo-octanoyl-ACP:NADP+ oxidoreductase, EC 1.1.1.0
   H+ + NADPH + 7-methyl-3-oxo-octanoyl-ACP <=> NADP + 7-methyl-3-hydroxy-octanoyl-ACP  (cytosol)

200. 7-methyl-3-hydroxy-octanoyl-ACP hydro-lyase, EC 4.2.1.0
   7-methyl-3-hydroxy-octanoyl-ACP => H2O + 7-methyl-trans-oct-2-enoyl-ACP  (cytosol)
   Genes: unknown gene

201. 7-methyl-trans-oct-2-enoyl-ACP:NAD+ oxidoreductase (A-specific), EC 1.3.1.0
   H+ + NADH + 7-methyl-trans-oct-2-enoyl-ACP => NAD + 7-methyl-octanoyl-ACP  (cytosol)

202. 7-methyl-octanoyl-ACP:malonyl-[acyl-carrier-protein] C-acyltransferase (decarboxylating), EC 2.3.1.0
   H+ + Malonyl-acyl-carrierprotein- + 7-methyl-octanoyl-ACP => CO2 + ACP + 9-methyl-3-oxo-decanoyl-ACP  (cytosol)

203. 9-methyl-3-oxo-decanoyl-ACP:NADP+ oxidoreductase, EC 1.1.1.0
   H+ + NADPH + 9-methyl-3-oxo-decanoyl-ACP <=> NADP + 9-methyl-3-hydroxy-decanoyl-ACP  (cytosol)

204. 9-methyl-3-hydroxy-decanoyl-ACP hydro-lyase, EC 4.2.1.0
   9-methyl-3-hydroxy-decanoyl-ACP => H2O + 9-methyl-trans-dec-2-enoyl-ACP  (cytosol)
   Genes: unknown gene

205. 9-methyl-trans-dec-2-enoyl-ACP:NAD+ oxidoreductase (A-specific), EC 1.3.1.0
   H+ + NADH + 9-methyl-trans-dec-2-enoyl-ACP => NAD + 9-methyl-decanoyl-ACP  (cytosol)

206. 9-methyl-decanoyl-ACP:malonyl-[acyl-carrier-protein] C-acyltransferase (decarboxylating), EC 2.3.1.0
   H+ + Malonyl-acyl-carrierprotein- + 9-methyl-decanoyl-ACP => CO2 + ACP + 11-methyl-3-oxo-dodecanoyl-ACP  (cytosol)

207. 11-methyl-3-oxo-dodecanoyl-ACP:NADP+ oxidoreductase, EC 1.1.1.0
   H+ + NADPH + 11-methyl-3-oxo-dodecanoyl-ACP <=> NADP + 11-methyl-3-hydroxy-dodecanoyl-ACP  (cytosol)

208. 11-methyl-3-hydroxy-dodecanoyl-ACP hydro-lyase, EC 4.2.1.0
   11-methyl-3-hydroxy-dodecanoyl-ACP => H2O + 11-methyl-trans-dodec-2-enoyl-ACP  (cytosol)
   Genes: unknown gene

209. 11-methyl-trans-dodec-2-enoyl-ACP:NAD+ oxidoreductase (A-specific), EC 1.3.1.0
   H+ + NADH + 11-methyl-trans-dodec-2-enoyl-ACP => NAD + 11-methyl-dodecanoyl-ACP  (cytosol)

210. 11-methyl-dodecanoyl-ACP:malonyl-[acyl-carrier-protein] C-acyltransferase (decarboxylating), EC 2.3.1.0
   H+ + Malonyl-acyl-carrierprotein- + 11-methyl-dodecanoyl-ACP => CO2 + ACP + 13-methyl-3-oxo-tetra-decanoyl-ACP  (cytosol)

211. 13-methyl-3-oxo-tetra-decanoyl-ACP:NADP+ oxidoreductase, EC 1.1.1.0
   H+ + NADPH + 13-methyl-3-oxo-tetra-decanoyl-ACP <=> NADP + 13-methyl-3-hydroxy-tetra-decanoyl-ACP  (cytosol)

212. 13-methyl-3-hydroxy-tetra-decanoyl-ACP hydro-lyase, EC 4.2.1.0
   13-methyl-3-hydroxy-tetra-decanoyl-ACP => H2O + 13-methyl-trans-tetra-dec-2-enoyl-ACP  (cytosol)
   Genes: unknown gene

213. 13-methyl-trans-tetra-dec-2-enoyl-ACP:NAD+ oxidoreductase (A-specific), EC 1.3.1.0
   H+ + NADH + 13-methyl-trans-tetra-dec-2-enoyl-ACP => NAD + 13-methyl-tetra-decanoyl-ACP  (cytosol)

214. 13-methyl-tetra-decanoyl-ACP:malonyl-[acyl-carrier-protein] C-acyltransferase (decarboxylating), EC 2.3.1.0
   H+ + Malonyl-acyl-carrierprotein- + 13-methyl-tetra-decanoyl-ACP => CO2 + ACP + 15-methyl-3-oxo-hexa-decanoyl-ACP  (cytosol)

215. 15-methyl-3-oxo-hexa-decanoyl-ACP:NADP+ oxidoreductase, EC 1.1.1.0
   H+ + NADPH + 15-methyl-3-oxo-hexa-decanoyl-ACP <=> NADP + 15-methyl-3-hydroxy-hexa-decanoyl-ACP  (cytosol)

216. 15-methyl-3-hydroxy-hexa-decanoyl-ACP hydro-lyase, EC 4.2.1.0
   15-methyl-3-hydroxy-hexa-decanoyl-ACP => H2O + 15-methyl-trans-hexa-dec-2-enoyl-ACP  (cytosol)
   Genes: unknown gene

217. 15-methyl-trans-hexa-dec-2-enoyl-ACP:NAD+ oxidoreductase (A-specific), EC 1.3.1.0
   H+ + NADH + 15-methyl-trans-hexa-dec-2-enoyl-ACP => NAD + 15-methyl-hexa-decanoyl-ACP  (cytosol)

218. diacylglycerol kinase (n-C16:1), EC 2.7.1.107
   ATP + 1,2-Diacyl-sn-glycerol dihexadec-9-enoyl <=> ADP + 1,2-dihexadec-9-enoyl-sn-glycerol 3-phosphate  (cytosol)

219. CDP-diacylglycerol synthetase (n-C16:1), EC 2.7.7.41
   CTP + 1,2-dihexadec-9-enoyl-sn-glycerol 3-phosphate <=> PPi + CDP-1,2-dihexadec-9-enoylglycerol  (cytosol)

220. Phosphatidylserine syntase (n-C16:1), EC 2.7.8.8
   L-Serine + CDP-1,2-dihexadec-9-enoylglycerol => H+ + CMP + phosphatidylserine dihexadec-9-enoyl  (cytosol)

221. Phosphatidylserine decarboxylase (n-C16:1), EC 4.1.1.65
   2 H+ + phosphatidylserine dihexadec-9-enoyl <=> CO2 + phosphatidylethanolamine dihexadec-9enoyl  (cytosol)

222. Phospholipase A2 (phosphatidylethanolamine, n-C18:1) (periplasm), EC 3.1.1.4
   H2O + phosphatidylethanolamine dioctadec-11-enoyl <=> H+ + octadecenoate + L-2-Lysophosphatidylethanolamine  (cytosol)

223. Lysophospholipase L1 (2-acylglycerophosphoethanolamine, n-C18:0) (periplasm), EC 3.1.1.5
   H+ + H2O + L-2-Lysophosphatidylethanolamine => Glycerophosphoethanolamine + ocdca  (cytosol)

224. Phospholipase A2 (phosphatidylethanolamine, n-C18:0) (periplasm), EC 3.1.1.4
   H2O + phosphatidylethanolamine dioctadecanoyl <=> 3 H+ + L-2-Lysophosphatidylethanolamine + ocdca  (cytosol)

225. Phospholipase A2 (phosphatidylglycerol, n-C18:1) (periplasm), EC 3.1.1.4
   H2O + Phosphatidylglycerol dioctadec-11-enoyl <=> H+ + octadecenoate + 1-Acyl-sn-glycero-3-phosphoglycerol octadec-11-enoyl  (cytosol)

226. Phospholipase A1 (phosphatidylglycerol, n-C18:1) (periplasm), EC 3.1.1.32
   H2O + Phosphatidylglycerol dioctadec-11-enoyl <=> H+ + octadecenoate + 2-Acyl-sn-glycero-3-phosphoglycerol octadec-11-enoyl  (cytosol)

227. Phospholipase A2 (phosphatidate, n-C18:1) (periplasm), EC 3.1.1.4
   H2O + 1,2-dioctadec-11-enoyl-sn-glycerol 3-phosphate <=> H+ + octadecenoate + 1-octadec-11-enoyl-sn-glycerol 3-phosphate  (cytosol)

228. fatty-acid--CoA ligase (octadecenoate), EC 6.2.1.3
   H+ + ATP + CoA + octadecenoate => PPi + AMP + Octadecenoyl-CoA  (cytosol)

229. Phospholipase A1 (phosphatidylethanolamine, n-C18:1) (periplasm), EC 3.1.1.32
   H2O + phosphatidylethanolamine dioctadec-11-enoyl <=> H+ + octadecenoate + 2-Acyl-sn-glycero-3-phosphoethanolamine octadec-11-enoyl  (cytosol)

230. Phospholipase A1 (phosphatidate, n-C18:1) (periplasm), EC 3.1.1.32
   H2O + 1,2-dioctadec-11-enoyl-sn-glycerol 3-phosphate <=> H+ + octadecenoate + 2-octadec-11-enoyl-sn-glycerol 3-phosphate  (cytosol)

231. b-ketoacyl synthetase (n-C18:1), EC 2.3.1.41
   9 CoA + 8 CO2 + octadecenoate + 7 H2O + 15 NADP => 22 H+ + 15 NADPH + Acetyl-CoA + 8 Malonyl-CoA  (cytosol)
   Genes: unknown gene

232. Spermidine acetyltransferase, EC 2.3.1.57
   Acetyl-CoA + Spermidine => H+ + CoA + N1-Acetylspermidine  (cytosol)

233. Acetyl-CoA:maltose O-acetyltransferase, EC 2.3.1.79
   Acetyl-CoA + Maltose => CoA + Acetyl-maltose  (cytosol)

234. Acetyl-CoA:carbon-dioxide ligase (ADP-forming), EC 6.4.1.2
   Acetyl-CoA + Carboxybiotin-carboxyl-carrier protein => Malonyl-CoA + Holo-[carboxylase]  (cytosol)

235. biotin-carboxyl-carrier-protein:carbon-dioxide ligase (ADP-forming), EC 6.3.4.14
   ATP + H2CO3 + Holo-[carboxylase] <=> H+ + ADP + Phosphate + Carboxybiotin-carboxyl-carrier protein  (cytosol)

236. rxn05938, EC 1.2.7.1
   H+ + CO2 + Acetyl-CoA + Reducedferredoxin <=> CoA + Pyruvate + Oxidizedferredoxin  (cytosol)

237. pyruvate oxidase, EC 1.2.2.2
   H2O + Pyruvate + Ubiquinone-8 => Acetate + CO2 + Ubiquinol-8  (cytosol)

238. 2-Acetolactate pyruvate-lyase (carboxylating), EC 2.2.1.6
   ALCTT + TPP <=> Pyruvate + 2-Hydroxyethyl-ThPP  (cytosol)

239. (S)-2-Aceto-2-hydroxybutanoate pyruvate-lyase (carboxylating), EC 2.2.1.6
   2-Oxobutyrate + 2-Hydroxyethyl-ThPP <=> 2-Aceto-2-hydroxybutanoate + TPP  (cytosol)

240. 2-oxoglutarate synthase (rev), EC 1.2.7.3
   H+ + CO2 + Succinyl-CoA + Reducedferredoxin <=> CoA + 2-Oxoglutarate + Oxidizedferredoxin  (cytosol)

241. Spermidine acetyltransferase (N8), EC 2.3.1.57
   Acetyl-CoA + Spermidine => H+ + CoA + N8-Acetylspermidine  (cytosol)

242. Acetoin dehydrogenase, EC 2.3.1.190
   CoA + NAD + ACTN <=> Acetaldehyde + H+ + NADH + Acetyl-CoA  (cytosol)

243. 1-octadec-7-enoyl-sn-glycerol 3-phosphate O-acyltransferase (n-C18:1), EC 2.3.1.51
   1-octadec-11-enoyl-sn-glycerol 3-phosphate + Octadecenoyl-ACP => ACP + 1,2-dioctadec-11-enoyl-sn-glycerol 3-phosphate  (cytosol)

244. CDP-diacylglycerol synthetase (n-C18:1), EC 2.7.7.41
   CTP + 1,2-dioctadec-11-enoyl-sn-glycerol 3-phosphate <=> PPi + CDP-1,2-dioctadec-11-enoylglycerol  (cytosol)

245. Phosphatidylserine syntase (n-C18:1), EC 2.7.8.8
   L-Serine + CDP-1,2-dioctadec-11-enoylglycerol => H+ + CMP + phosphatidylserine dioctadec-11-enoyl  (cytosol)

246. Phosphatidylserine decarboxylase (n-C18:1), EC 4.1.1.65
   2 H+ + phosphatidylserine dioctadec-11-enoyl <=> CO2 + phosphatidylethanolamine dioctadec-11-enoyl  (cytosol)

247. diacylglycerol kinase (n-C18:1), EC 2.7.1.107
   ATP + 1,2-Diacyl-sn-glycerol dioctadec-11-enoyl <=> ADP + 1,2-dioctadec-11-enoyl-sn-glycerol 3-phosphate  (cytosol)

248. 1-octadecanoyl-sn-glycerol 3-phosphate O-acyltransferase (n-C18:0), EC 2.3.1.51
   1-octadecanoyl-sn-glycerol 3-phosphate + Octadecanoyl-ACP => ACP + 1,2-dioctadecanoyl-sn-glycerol 3-phosphate  (cytosol)

249. diacylglycerol kinase (n-C18:0), EC 2.7.1.107
   ATP + 1,2-Diacyl-sn-glycerol dioctadecanoyl <=> ADP + 1,2-dioctadecanoyl-sn-glycerol 3-phosphate  (cytosol)

250. diacylglycerol kinase (n-C12:0), EC 2.7.1.107
   ATP + 1,2-Diacyl-sn-glycerol didodecanoyl <=> ADP + 1,2-didodecanoyl-sn-glycerol 3-phosphate  (cytosol)

251. CDP-diacylglycerol synthetase (n-C12:0), EC 2.7.7.41
   CTP + 1,2-didodecanoyl-sn-glycerol 3-phosphate <=> PPi + CDP-1,2-didodecanoylglycerol  (cytosol)

252. Phosphatidylserine syntase (n-C12:0), EC 2.7.8.8
   L-Serine + CDP-1,2-didodecanoylglycerol => H+ + CMP + phosphatidylserine didodecanoyl  (cytosol)

253. Phosphatidylserine decarboxylase (n-C12:0), EC 4.1.1.65
   2 H+ + phosphatidylserine didodecanoyl <=> CO2 + phosphatidylethanolamine didodecanoyl  (cytosol)

254. 1-tetradecanoyl-sn-glycerol 3-phosphate O-acyltransferase (n-C14:0), EC 2.3.1.51
   1-tetradecanoyl-sn-glycerol 3-phosphate + Myristoyl-ACP => ACP + 1,2-ditetradecanoyl-sn-glycerol 3-phosphate  (cytosol)

255. 1-hexadecanoyl-sn-glycerol 3-phosphate O-acyltransferase (n-C16:0), EC 2.3.1.51
   1-hexadecanoyl-sn-glycerol 3-phosphate + Palmitoyl-ACP => ACP + 1,2-dihexadecanoyl-sn-glycerol 3-phosphate  (cytosol)

256. CDP-diacylglycerol synthetase (n-C16:0), EC 2.7.7.41
   1,2-dihexadecanoyl-sn-glycerol 3-phosphate + CTP <=> PPi + CDP-1,2-dihexadecanoylglycerol  (cytosol)

257. Phosphatidylserine syntase (n-C16:0), EC 2.7.8.8
   L-Serine + CDP-1,2-dihexadecanoylglycerol => H+ + CMP + phosphatidylserine dihexadecanoyl  (cytosol)

258. Phosphatidylserine decarboxylase (n-C16:0), EC 4.1.1.65
   2 H+ + phosphatidylserine dihexadecanoyl <=> CO2 + phosphatidylethanolamine dihexadecanoyl  (cytosol)

259. 4-methyl-3-oxo-pentanoyl-ACP:NADP+ oxidoreductase, EC 1.1.1.0
   H+ + NADPH + 4-methyl-3-oxo-pentanoyl-ACP <=> NADP + 4-methyl-3-hydroxy-pentanoyl-ACP  (cytosol)

260. 12-methyl-3-oxo-tridecanoyl-ACP:NADP+ oxidoreductase, EC 1.1.1.0
   H+ + NADPH + 12-methyl-3-oxo-tridecanoyl-ACP <=> NADP + 12-methyl-3-hydroxy-tridecanoyl-ACP  (cytosol)

261. NCAIR synthetase and NCAIR mutase
   ATP + AIR + H2CO3 => H+ + ADP + Phosphate + 5'-Phosphoribosyl-4-carboxy-5-aminoimidazole  (cytosol)

262. L-rhamnose transport via proton symport
   H+ [extracellular] + L-Rhamnose [extracellular] <=> H+ [cytosol] + L-Rhamnose [cytosol]

263. Vitamin ABC transport
   ATP [cytosol] + H2O [cytosol] + Vitamin B12 [extracellular] => H+ [cytosol] + ADP [cytosol] + Phosphate [cytosol] + Vitamin B12 [cytosol]

264. INSt2r
   H+ [extracellular] + Inosine [extracellular] <=> H+ [cytosol] + Inosine [cytosol]

265. isohexadecanoyl-UDP-glucosyltransferase (monoglucosyl)
   UDP-glucose + 1,2-Diisohexadecanoyl-sn-glycerol <=> UDP + Monoglucosyl-1,2 diisohexadecanoylglycerol  (cytosol)

266. isohexadecanoyl-UDP-glucosyltransferase (diglucosyl)
   UDP-glucose + Monoglucosyl-1,2 diisohexadecanoylglycerol <=> UDP + Diglucosyl-1,2 diisohexadecanoylglycerol  (cytosol)

267. Poly(glycerol-phosphate) alpha-glucosyltransferase, EC 2.4.1.52
   45 UDP-glucose + Prenol-45n teichoic acid <=> 45 UDP + Prenol-45n teichoic acid-glucose substituted  (cytosol)

268. Orthophosphate-ABC transport, EC 3.6.3.27
   ATP [cytosol] + H2O [cytosol] + Phosphate [extracellular] <=> H+ [cytosol] + ADP [cytosol] + 2 Phosphate [cytosol]

269. 3-Oxooctodecanoyl-ACP:malonyl-[acyl-carrier-protein] C-acyltransferase (decarboxylating), EC 2.3.1.0
   H+ + hexadecanoyl-acp + Malonyl-acyl-carrierprotein- => CO2 + ACP + 3-Oxooctodecanoyl-ACP  (cytosol)

270. 3-Hydroxyoctodecanoyl-ACP:NADP+ oxidoreductase, EC 1.1.1.0
   H+ + NADPH + 3-Oxooctodecanoyl-ACP <=> NADP + 3-Hydroxyoctodecanoyl-ACP  (cytosol)

271. myristoyl-UDP-glucosyltransferase (monoglucosyl)
   UDP-glucose + 1,2-Diacyl-sn-glycerol ditetradecanoyl <=> UDP + Monoglucosyl-1,2 dimyristoylglycerol  (cytosol)

272. myristoyl-UDP-glucosyltransferase (diglucosyl)
   UDP-glucose + Monoglucosyl-1,2 dimyristoylglycerol <=> UDP + Diglucosyl-1,2 dimyristoylglycerol  (cytosol)

273. D-Glucose-6-phosphate ketol-isomerase, EC 5.3.1.9
   D-glucose-6-phosphate <=> D-fructose-6-phosphate  (cytosol)

274. D-Mannose-6-phosphate ketol-isomerase, EC 5.3.1.8
   D-mannose-6-phosphate <=> D-fructose-6-phosphate  (cytosol)

275. ATP:D-fructose 6-phosphotransferase, EC 2.7.1.1
   ATP + D-Fructose <=> ADP + D-fructose-6-phosphate  (cytosol)

276. LYSt3r
   H+ [extracellular] + L-Lysine [cytosol] <=> H+ [cytosol] + L-Lysine [extracellular]

277. fumarate transport in/out via proton symport, EC 2.A.56.-.-
   H+ [extracellular] + Fumarate [extracellular] <=> H+ [cytosol] + Fumarate [cytosol]

278. fumarate reductase, EC 1.3.99.1
   Fumarate + Menaquinol 8 <=> Succinate + Menaquinone 8  (cytosol)

279. succinate transporter in/out via proton symport, EC 2.A.56.-.-
   H+ [extracellular] + Succinate [extracellular] <=> H+ [cytosol] + Succinate [cytosol]

280. fumarate reductase, EC 1.3.99.1
   Fumarate + 2-Demethylmenaquinol 8 <=> Succinate + 2-Demethylmenaquinone 8  (cytosol)

281. succinate dehydrogenase (irreversible), EC 1.3.5.1
   Succinate + Ubiquinone-8 <=> Fumarate + Ubiquinol-8  (cytosol)

282. protoporphyrinogen oxidase (anaerobic), EC 1.3.3.4
   3 Fumarate + ProtoporphyrinogenIX => 3 Succinate + Protoporphyrin  (cytosol)
   Genes: unknown gene

283. Hydrogenase (Demethylmenaquinone-8: 2 protons), EC 1.18.99.1
   2 H+ [cytosol] + 2-Demethylmenaquinone 8 [cytosol] + H2 [cytosol] => 2 H+ [extracellular] + 2-Demethylmenaquinol 8 [cytosol]

284. NADH dehydrogenase (demethylmenaquinone-8 & 0 protons), EC 1.6.5.2
   H+ + NADH + 2-Demethylmenaquinone 8 => NAD + 2-Demethylmenaquinol 8  (cytosol)

285. S-adenosylmethione:2-demethylmenaquinone methyltransferase
   S-Adenosyl-L-methionine + 2-Demethylmenaquinone 8 => H+ + Menaquinone 8 + S-Adenosyl-homocysteine  (cytosol)

286. S-adenosyl-L-methionine:cobalt-factor-II C20-methyltransferase, EC 2.1.1.151
   S-Adenosyl-L-methionine + Cobalt-precorrin 2 <=> H+ + S-Adenosyl-homocysteine + Cobalt-precorrin 3  (cytosol)

287. NADH dehydrogenase (menaquinone-8 & 0 protons), EC 1.6.5.3
   H+ + Menaquinone 8 + NADH => Menaquinol 8 + NAD  (cytosol)

288. cytochrome oxidase bd (menaquinol-8: 2 protons)
   2 H+ [cytosol] + Menaquinol 8 [cytosol] + 0.5 O2 [cytosol] => H2O [cytosol] + Menaquinone 8 [cytosol] + 2 H+ [extracellular]

289. Hydrogenase (menaquinone8: 2 protons), EC 1.18.99.1
   2 H+ [cytosol] + Menaquinone 8 [cytosol] + H2 [cytosol] => Menaquinol 8 [cytosol] + 2 H+ [extracellular]

290. dihydroorotic acid (menaquinone-8), EC 1.3.3.1
   Menaquinone 8 + S-Dihydroorotate => Menaquinol 8 + Orotate  (cytosol)

291. Spermidine-ABC transport, EC 3.6.3.31
   ATP [cytosol] + H2O [cytosol] + Spermidine [extracellular] => H+ [cytosol] + ADP [cytosol] + Phosphate [cytosol] + Spermidine [cytosol]

292. D-Glucose-6-phosphate:NADP+ 1-oxoreductase, EC 1.1.1.49
   NADP + D-glucose-6-phosphate <=> H+ + NADPH + 6-phospho-D-glucono-1-5-lactone  (cytosol)

293. NAD kinase (dTTP), EC 2.7.1.23
   TTP + NAD <=> NADP + dTDP  (cytosol)

294. Superoxide:superoxide oxidoreductase, EC 1.15.1.1
   2 O2- => O2 + H2O2  (cytosol)

295. L-arabinose transport via proton symport
   H+ [extracellular] + L-Arabinose [extracellular] <=> H+ [cytosol] + L-Arabinose [cytosol]

296. UDPglucose:D-glucose-6-phosphate 1-alpha-D-glucosyltransferase, EC 2.4.1.15
   UDP-glucose + D-glucose-6-phosphate <=> UDP + Trehalose 6-phosphate  (cytosol)

297. potassium transport out via proton antiport, EC 2.A.37.-.-
   H+ [extracellular] + K+ [cytosol] <=> H+ [cytosol] + K+ [extracellular]

298. palmitoyl-UDP-glucosyltransferase (monoglucosyl)
   UDP-glucose + 1,2-Diacyl-sn-glycerol dihexadecanoyl <=> UDP + Monoglucosyl-1,2 dipalmitoylglycerol  (cytosol)

299. palmitoyl-UDP-glucosyltransferase (diglucosyl)
   UDP-glucose + Monoglucosyl-1,2 dipalmitoylglycerol <=> UDP + Diglucosyl-1,2 dipalmitoylglycerol  (cytosol)

300. myristoyl-lipoteichoic acid synthesis (n=24), linked, N-acetylglucosamine substituted, EC 2.7.8.-
   24 UDP-N-acetylglucosamine + Myristoyllipoteichoic acid (n=24), linked, unsubstituted <=> 24 UDP + Myristoyllipoteichoic acid (n=24), linked, N-acetyl-D-glucosamine  (cytosol)

301. FACOAL150(ISO), EC 6.2.1.3
   H+ + ATP + CoA + fa3 => PPi + AMP + fa3coa  (cytosol)

302. Undecaprenyl-diphospho-N-acetylmuramoyl-(N-acetylglucosamine)-, EC 6.3.1.2
   ATP + Undecaprenyl-diphospho-N-acetylmuramoyl--N-acetylglucosamine-L-ala-D-glu-meso-2-6-diaminopimeloyl-D-ala-D-ala + NH3 => H+ + ADP + Phosphate + Undecaprenyl-diphospho-N-acetylmuramoyl-(N-acetylglucosamine)-L-alanyl-D-glutaminyl-meso-2,6-diaminopimeloyl-D-alanyl-D-alanine  (cytosol)

303. anteisoheptadecanoyl-lipoteichoic acid synthesis (n=24), linked, glucose substituted, EC 2.4.1.52
   24 UDP-glucose + Anteisoheptadecanoyllipoteichoic acid (n=24), linked, unsubstituted <=> 24 UDP + Anteisoheptadecanoyllipoteichoic acid (n=24), linked, glucose substituted  (cytosol)

304. anteisoheptadecanoyl-lipoteichoic acid synthesis (n=24), linked, N-acetylglucosamine substituted, EC 2.7.8.-
   24 UDP-N-acetylglucosamine + Anteisoheptadecanoyllipoteichoic acid (n=24), linked, unsubstituted <=> 24 UDP + Anteisoheptadecanoyllipoteichoic acid (n=24), linked, N-acetyl-D-glucosamine  (cytosol)

305. trans-Octodec-2-enoyl-ACP:NAD+ oxidoreductase (A-specific), EC 1.3.1.0
   H+ + NADH + trans-Octodec-2-enoyl-ACP => NAD + Octodecanoyl-ACP  (cytosol)

306. Nitrate-ABC transport, EC 3.6.3.26
   ATP [cytosol] + H2O [cytosol] + Nitrate [extracellular] => H+ [cytosol] + ADP [cytosol] + Phosphate [cytosol] + Nitrate [cytosol]

307. GTP 7,8-8,9-dihydrolase, EC 3.5.4.16
   H2O + GTP => H+ + Formate + 7,8-Dihydroneopterin 3'-triphosphate  (cytosol)

308. glycinamide ribonucleotide transformylase, EC 2.1.2.-
   ATP + Formate + GAR => H+ + ADP + Phosphate + N-Formyl-GAR  (cytosol)

309. Adenosine 3',5'-bisphosphate 3'(2')-phosphohydrolase, EC 3.1.3.7
   H2O + Adenosine 3-5-bisphosphate => H+ + Phosphate + AMP  (cytosol)

310. anteisopentadecanoyl-lipoteichoic acid synthesis (n=24), linked, glucose substituted, EC 2.4.1.52
   24 UDP-glucose + Anteisopentadecanoyllipoteichoic acid (n=24), linked, unsubstituted <=> 24 UDP + Anteisopentadecanoyllipoteichoic acid (n=24), linked, glucose substituted  (cytosol)

311. succinate dehyrdogenase
   Ubiquinone-8 + FADH2 => FAD + Ubiquinol-8  (cytosol)

312. Butyro-betaine ABC transport
   ATP [cytosol] + H2O [cytosol] + Butyro-betaine [extracellular] => H+ [cytosol] + ADP [cytosol] + Phosphate [cytosol] + Butyro-betaine [cytosol]

313. Xanthine ion-coupled transport, EC 2.A.40.-.-
   H+ [extracellular] + XAN [extracellular] <=> H+ [cytosol] + XAN [cytosol]

314. NADPH:protein-disulfide oxidoreductase, EC 1.8.1.8
   NADP + Protein dithiol <=> H+ + NADPH + Protein disulfide  (cytosol)

315. teichuronic acid (n=45), unlinked, GalNAc-GlcA repeated
   45 UDP-N-acetyl-D-galactosamine + 45 UDPglucuronate <=> 45 H+ + 45 UDP + 45 UMP + teichuronic acid (GlcA + GalNac, 45 repeating unit)  (cytosol)

316. UDP-N-acetylglucosamine:undecaprenylphosphate N-acetylglucosamine -1-phosphate transferase, EC 2.7.8.33
   UDP-N-acetylglucosamine + Undecaprenylphosphate <=> UMP + Undecaprenyl diphospho N-acetyl-glucosamine  (cytosol)

317. deoxyinosine transport in via proton symport
   H+ [extracellular] + Deoxyinosine [extracellular] <=> H+ [cytosol] + Deoxyinosine [cytosol]

318. cytochrome oxidase bo3 (ubiquinol-8: 2.5 protons)
   2.5 H+ [cytosol] + 0.5 O2 [cytosol] + Ubiquinol-8 [cytosol] => H2O [cytosol] + 2.5 H+ [extracellular] + Ubiquinone-8 [cytosol]

319. DADNt2
   H+ [extracellular] + Deoxyadenosine [extracellular] <=> H+ [cytosol] + Deoxyadenosine [cytosol]

320. 2-Acetolactate methylmutase, EC 1.1.1.86
   ALCTT <=> 2-Oxo-3-hydroxyisovalerate  (cytosol)

321. anteisopentadecanoyl-UDP-glucosyltransferase (monoglucosyl)
   UDP-glucose + 1,2-Dianteisopentadecanoyl-sn-glycerol <=> UDP + Monoglucosyl-1,2 dianteisopentadecanoylglycerol  (cytosol)

322. anteisopentadecanoyl-UDP-glucosyltransferase (diglucosyl)
   UDP-glucose + Monoglucosyl-1,2 dianteisopentadecanoylglycerol <=> UDP + Diglucosyl-1,2 dianteisopentadecanoylglycerol  (cytosol)

323. Na+:proline symport
   Na+ [extracellular] + L-Proline [extracellular] <=> L-Proline [cytosol] + Na+ [cytosol]

324. isohexadecanoyl-lipoteichoic acid synthesis (n=24), linked, N-acetylglucosamine substituted, EC 2.7.8.-
   24 UDP-N-acetylglucosamine + Isohexadecanoyllipoteichoic acid (n=24), linked, unsubstituted <=> 24 UDP + Isohexadecanoyllipoteichoic acid (n=24), linked, N-acetyl-D-glucosamine  (cytosol)

325. stearoyl-lipoteichoic acid synthesis (n=24), linked, N-acetylglucosamine substituted, EC 2.7.8.-
   24 UDP-N-acetylglucosamine + Stearoyllipoteichoic acid (n=24), linked, unsubstituted <=> 24 UDP + Stearoyllipoteichoic acid (n=24), linked, N-acetyl-D-glucosamine  (cytosol)

326. FACOAL160(ISO), EC 6.2.1.3
   H+ + ATP + CoA + fa6 => PPi + fa6coa + AMP  (cytosol)